One subsystem of SRR9274800.asm1 (Gibbons-Lab/2021_microbiome_course_data), a genome-scale metabolic model of an organism or community that the file does not name: 14 reactions and 12 genes.
The model file names no subsystems; reactions are grouped by the subsystem or pathway that their identifiers have in BiGG, VMH, KEGG or MetaCyc, so a group may be only a fragment of its pathway.

1. Sedoheptulose 1,7-bisphosphate D-glyceraldehyde-3-phosphate-lyase, EC 4.1.2.13
   Sedoheptulose 1,7-bisphosphate ⇌ Dihydroxyacetone phosphate + D-Erythrose 4-phosphate  (cytosol)
   Genes: k141_82_73

2. Transaldolase, EC 2.2.1.2
   Glyceraldehyde 3-phosphate + Sedoheptulose 7-phosphate ⇌ D-Erythrose 4-phosphate + D-Fructose 6-phosphate  (cytosol)
   Genes: k141_40_7

3. Transketolase, EC 2.2.1.1
   D-Erythrose 4-phosphate + D-Xylulose 5-phosphate ⇌ D-Fructose 6-phosphate + Glyceraldehyde 3-phosphate  (cytosol)
   Genes: k141_40_6

4. Transketolase, EC 2.2.1.1
   Alpha-D-Ribose 5-phosphate + D-Xylulose 5-phosphate ⇌ Glyceraldehyde 3-phosphate + Sedoheptulose 7-phosphate  (cytosol)
   Genes: k141_40_6

5. Glucose 6-phosphate dehydrogenase, EC 1.1.1.363, 1.1.1.49
   D-Glucose 6-phosphate + NADP+ ⇌ 6-phospho-D-glucono-1,5-lactone + H+ + NADPH  (cytosol)
   Genes: k141_41_20

6. 6-phosphogluconolactonase, EC 3.1.1.31
   6-phospho-D-glucono-1,5-lactone + H2O → 6-Phospho-D-gluconate + H+  (cytosol)
   Genes: k141_34_105 or k141_41_18 or k141_41_20

7. 6-phosphogluconate dehydratase, EC 4.2.1.12
   6-Phospho-D-gluconate → 2-Dehydro-3-deoxy-D-gluconate 6-phosphate + H2O  (cytosol)
   Genes: k141_83_3

8. 2-dehydro-3-deoxy-phosphogluconate aldolase, EC 4.1.2.14, 4.1.2.55
   2-Dehydro-3-deoxy-D-gluconate 6-phosphate → Glyceraldehyde 3-phosphate + Pyruvate  (cytosol)

9. Phosphogluconate dehydrogenase, EC 1.1.1.351, 1.1.1.44
   6-Phospho-D-gluconate + NADP+ → CO2 + NADPH + D-Ribulose 5-phosphate  (cytosol)
   Genes: k141_41_17

10. Ribulose 5-phosphate 3-epimerase, EC 5.1.3.1
   D-Ribulose 5-phosphate ⇌ D-Xylulose 5-phosphate  (cytosol)
   Genes: k141_27_10

11. Phosphoketolase (xylulose-5-phosphate utilizing)
   Phosphate + D-Xylulose 5-phosphate → Acetyl phosphate + Glyceraldehyde 3-phosphate + H2O  (cytosol)
   Genes: k141_47_5

12. Ribose-5-phosphate isomerase, EC 5.3.1.6
   Alpha-D-Ribose 5-phosphate ⇌ D-Ribulose 5-phosphate  (cytosol)
   Genes: k141_2_6

13. Glucose 6 phosphate isomerase, EC 5.1.3.15, 5.3.1.9
   D-Glucose 6-phosphate ⇌ Beta D glucose 6 phosphate  (cytosol)
   Genes: k141_6_31

14. Beta-D-Glucose-6-phosphate NADP+ 1-oxoreductase, EC 1.1.1.363, 1.1.1.49
   Beta D glucose 6 phosphate + NADP+ → 6-phospho-D-glucono-1,5-lactone + H+ + NADPH  (cytosol)
   Genes: k141_41_20

Subsystem: Pentose phosphate pathway